Path2Models BMID000000141894: Aminoacyl-tRNA biosynthesis
Organism: Clostridium difficile (strain R20291)
24 reactions and 53 genes.
The model assigns no subsystems; reactions are grouped by the KEGG pathway of their KEGG reaction, so a group may be only a fragment of its pathway. Arrows are two-way because the pipeline did not curate directions.

- H(+) + phosphate + L-selenocysteinyl-tRNA(Sec) <=> selenophosphate + L-seryl-tRNA(Sec) in the intracellular. selenophosphate:L-seryl-tRNASec selenium transferase (EC 2.9.1.1), encoded by CDR20291_2387 or CDR20291_3501 or MetaCyc_GJP4_2464_MONOMER or MetaCyc_GJP4_3589_MONOMER.
- H(+) + ATP + L-serine + tRNA(Sec) <=> diphosphate(3-) + AMP + L-seryl-tRNA(Sec) in the intracellular. L-serine:tRNASec ligase (AMP-forming) (EC 6.1.1.11), encoded by CDR20291_0003 or CDR20291_2731 or MetaCyc_GJP4_8_MONOMER or MetaCyc_GJP4_2811_MONOMER.
- H(+) + diphosphate(3-) + AMP + L-isoleucyl-tRNA(Ile) <=> L-isoleucine zwitterion + ATP + tRNA(Ile) in the intracellular. L-Isoleucine:tRNA(Ile) ligase (AMP-forming) (EC 6.1.1.5), encoded by CDR20291_2502 or MetaCyc_GJP4_2579_MONOMER.
- H(+) + diphosphate(3-) + AMP + Asn-tRNA(Asn) <=> L-asparagine zwitterion + ATP + tRNA(Asn) in the intracellular. L-Asparagine:tRNA(Asn) ligase (AMP-forming) (EC 6.1.1.22), encoded by CDR20291_2144 or MetaCyc_GJP4_2222_MONOMER.
- H(+) + diphosphate(3-) + AMP + L-histidyl-tRNA(His) <=> L-histidine zwitterion + ATP + tRNA(His) in the intracellular. L-Histidine:tRNA(His) ligase (AMP-forming) (EC 6.1.1.21), encoded by CDR20291_2629 or MetaCyc_GJP4_2709_MONOMER.
- H(+) + diphosphate(3-) + AMP + L-phenylalanyl-tRNA(Phe) <=> ATP + tRNA(Phe) + L-phenylalanine in the intracellular. L-Phenylalanine:tRNA(Ala) ligase (AMP-forming) (EC 6.1.1.20), encoded by CDR20291_0625 or CDR20291_0626 or MetaCyc_GJP4_699_MONOMER or MetaCyc_GJP4_700_MONOMER.
- 2 H(+) + diphosphate(3-) + AMP + Arg-tRNA(Arg) <=> ATP + L-argininium(1+) + tRNA(Arg) in the intracellular. L-Arginine:tRNA(Arg) ligase (AMP-forming) (EC 6.1.1.19), encoded by CDR20291_0637 or MetaCyc_GJP4_711_MONOMER.
- H(+) + diphosphate(3-) + AMP + Gln-tRNA(Gln) <=> ATP + L-glutamine zwitterion + tRNA(Gln) in the intracellular. L-Glutamine:tRNA(Gln) ligase (AMP-forming) (EC 6.1.1.18), encoded by CDR20291_1966 or MetaCyc_GJP4_2044_MONOMER.
- H(+) + ATP + tRNA(Gln) + L-glutamate <=> diphosphate(3-) + AMP + L-glutamyl-tRNA(Glu) in the intracellular. L-Glutamate:tRNA(Gln) ligase (AMP-forming) (EC 6.1.1.24), encoded by CDR20291_0040.
- ATP + L-glutamate + tRNA(Glu) <=> diphosphate(3-) + AMP + L-glutamyl-tRNA(Glu) in the intracellular. L-glutamate:tRNA(Glu) ligase (AMP-forming) (EC 6.1.1.17, 6.1.1.24), encoded by CDR20291_0040 or MetaCyc_GJP4_92_MONOMER.
- H(+) + ATP + L-cysteine zwitterion + tRNA(Cys) <=> diphosphate(3-) + AMP + L-cysteinyl-tRNA(Cys) in the intracellular. L-Cysteine:tRNA(Cys) ligase (AMP-forming) (EC 6.1.1.16), encoded by CDR20291_0041 or MetaCyc_GJP4_93_MONOMER.
- H(+) + diphosphate(3-) + AMP + glycyl-tRNA(Gly) <=> glycine + ATP + tRNA(Gly) in the intracellular. glycine:tRNA(Gly) ligase (AMP-forming) (EC 6.1.1.14), encoded by CDR20291_2324 or CDR20291_2325 or MetaCyc_GJP4_2401_MONOMER or MetaCyc_GJP4_2402_MONOMER.
- ATP + L-aspartate(1-) + tRNA(Asp) <=> diphosphate(3-) + AMP + L-aspartyl-tRNA(Asn) in the intracellular. L-Aspartate:tRNA(Asp) ligase (AMP-forming) (EC 6.1.1.12, 6.1.1.23), encoded by CDR20291_2628 or MetaCyc_GJP4_2708_MONOMER.
- H(+) + diphosphate(3-) + AMP + L-seryl-tRNA(Ser) <=> ATP + L-serine + tRNA(Ser) in the intracellular. L-Serine:tRNA(Ser) ligase (AMP-forming) (EC 6.1.1.11), encoded by CDR20291_0003 or CDR20291_2731 or MetaCyc_GJP4_8_MONOMER or MetaCyc_GJP4_2811_MONOMER.
- H(+) + diphosphate(3-) + AMP + Met-tRNA(Met) <=> ATP + L-methionine zwitterion + tRNA(Met) in the intracellular. L-Methionine:tRNAMet ligase (AMP-forming) (EC 6.1.1.10), encoded by CDR20291_3375 or MetaCyc_GJP4_3459_MONOMER.
- H(+) + diphosphate(3-) + AMP + L-valyl-tRNA(Val) <=> L-valine zwitterion + ATP + tRNA(Val) in the intracellular. L-Valine:tRNAVal ligase (AMP-forming) (EC 6.1.1.9), encoded by CDR20291_3114 or MetaCyc_GJP4_3194_MONOMER.
- H(+) + diphosphate(3-) + AMP + Ala-tRNA(Ala) <=> ATP + L-alanine zwitterion + tRNA(Ala) in the intracellular. L-Alanine:tRNA(Ala) ligase (AMP-forming) (EC 6.1.1.7), encoded by CDR20291_1122 or MetaCyc_GJP4_1202_MONOMER.
- H(+) + ATP + L-lysinium(1+) + MNXM95609 <=> diphosphate(3-) + AMP + L-lysyl-tRNA(Lys) in the intracellular. L-Lysine:tRNALys ligase (AMP-forming) (EC 6.1.1.6), encoded by CDR20291_3389 or MetaCyc_GJP4_3476_MONOMER.
- H(+) + diphosphate(3-) + AMP + Leu-tRNA(Leu) <=> L-leucine zwitterion + ATP + tRNA(Leu) in the intracellular. L-Leucine:tRNA(Leu) ligase (AMP-forming) (EC 6.1.1.4), encoded by CDR20291_2410 or MetaCyc_GJP4_2487_MONOMER.
- H(+) + diphosphate(3-) + AMP + L-threonyl-tRNA(Thr) <=> L-threonine zwitterion + ATP + tRNA(Thr) in the intracellular. L-Threonine:tRNA(Thr) ligase (AMP-forming) (EC 6.1.1.3), encoded by CDR20291_0498 or MetaCyc_GJP4_572_MONOMER.
- H(+) + diphosphate(3-) + AMP + L-tryptophyl-tRNA(Trp) <=> ATP + tRNA(Trp) + L-tryptophan zwitterion in the intracellular. L-Tryptophan -tRNA(Trp) ligase (AMP-forming) (EC 6.1.1.2), encoded by CDR20291_2493 or MetaCyc_GJP4_2570_MONOMER.
- H(+) + diphosphate(3-) + AMP + L-tyrosyl-tRNA(Tyr) <=> ATP + L-tyrosine zwitterion + tRNA(Tyr) in the intracellular. L-Tyrosine:tRNA(Tyr) ligase (AMP-forming) (EC 6.1.1.1), encoded by CDR20291_1370 or MetaCyc_GJP4_1450_MONOMER.
- H(+) + diphosphate(3-) + AMP + L-prolyl-tRNA(Pro) <=> L-proline + ATP + tRNA(Pro) in the intracellular. L-proline:tRNA(Pro) ligase (AMP-forming) (EC 6.1.1.15), encoded by CDR20291_0038 or CDR20291_0039 or MetaCyc_GJP4_90_MONOMER or MetaCyc_GJP4_91_MONOMER.
- (6S)-5,6,7,8-tetrahydrofolate + N-formylmethionyl-tRNA(fMet) <=> 10-formyltetrahydrofolate(2-) + Met-tRNA(Met) in the intracellular. 10-Formyltetrahydrofolate:L-methionyl-tRNA N-formyltransferase (EC 2.1.2.9), encoded by CDR20291_2470.

Genes: CDR20291_2387, CDR20291_3501, MetaCyc_GJP4_2464_MONOMER, MetaCyc_GJP4_3589_MONOMER, CDR20291_2470, CDR20291_2502, MetaCyc_GJP4_2579_MONOMER, CDR20291_2144, MetaCyc_GJP4_2222_MONOMER, CDR20291_2629, MetaCyc_GJP4_2709_MONOMER, CDR20291_0625, CDR20291_0626, MetaCyc_GJP4_699_MONOMER, MetaCyc_GJP4_700_MONOMER, CDR20291_0637, MetaCyc_GJP4_711_MONOMER, CDR20291_1966, MetaCyc_GJP4_2044_MONOMER, CDR20291_0041, MetaCyc_GJP4_93_MONOMER, CDR20291_2324, CDR20291_2325, MetaCyc_GJP4_2401_MONOMER, MetaCyc_GJP4_2402_MONOMER, CDR20291_2628, MetaCyc_GJP4_2708_MONOMER, CDR20291_0003, CDR20291_2731, MetaCyc_GJP4_8_MONOMER, MetaCyc_GJP4_2811_MONOMER, CDR20291_3375, MetaCyc_GJP4_3459_MONOMER, CDR20291_3114, MetaCyc_GJP4_3194_MONOMER, CDR20291_1122, MetaCyc_GJP4_1202_MONOMER, CDR20291_3389, MetaCyc_GJP4_3476_MONOMER, CDR20291_2410, MetaCyc_GJP4_2487_MONOMER, CDR20291_0498, MetaCyc_GJP4_572_MONOMER, CDR20291_2493, MetaCyc_GJP4_2570_MONOMER, CDR20291_1370, MetaCyc_GJP4_1450_MONOMER, CDR20291_0038, CDR20291_0039, MetaCyc_GJP4_90_MONOMER, MetaCyc_GJP4_91_MONOMER, CDR20291_0040, MetaCyc_GJP4_92_MONOMER